Valine, leucine and isoleucine degradation - Dysgonomonas sp. HDW5B
KEGG pathway dyh00280
Organism: Dysgonomonas sp. HDW5B (Prokaryotes > Bacteria > Bacteroidota > Dysgonomonas)
Derived from the reference map by orthology, which does not show that the pathway is active here.
Only part of this genome's gene assignments is listed here.
Class: Metabolism > Amino acid metabolism

## Propanoyl-CoA metabolism, propanoyl-CoA => succinyl-CoA (module M00741, partly present)
Step 1: Propanoyl-CoA => (S)-Methylmalonyl-CoA. ATP + Propanoyl-CoA + HCO3- <=> ADP + Orthophosphate + (S)-Methylmalonyl-CoA (R01859, EC 6.4.1.3). Catalysed by propionyl-CoA carboxylase beta subunit: G7051_03855.
Step 2: (S)-Methylmalonyl-CoA <=> (R)-Methylmalonyl-CoA. (R)-Methylmalonyl-CoA <=> (S)-Methylmalonyl-CoA (R02765, EC 5.1.99.1). Catalysed by methylmalonyl-CoA/ethylmalonyl-CoA epimerase: mce (G7051_13515).
Step 3: (R)-Methylmalonyl-CoA <=> Succinyl-CoA (R00833, EC 5.4.99.2). Catalysed by methylmalonyl-CoA mutase: scpA (G7051_16615), mutA (G7051_16620).

## Further reactions
- L-Leucine <=> 4-Methyl-2-oxopentanoate. L-Leucine + 2-Oxoglutarate <=> 4-Methyl-2-oxopentanoate + L-Glutamate (R01090, EC 2.6.1.42). Catalysed by branched-chain amino acid aminotransferase: G7051_08405.
- 4-Methyl-2-oxopentanoate + Thiamin diphosphate => 3-Methyl-1-hydroxybutyl-ThPP. 4-Methyl-2-oxopentanoate + Thiamin diphosphate <=> 3-Methyl-1-hydroxybutyl-ThPP + CO2 (R07601, EC 1.2.4.4). Catalysed by 2-oxoisovalerate dehydrogenase E1 component: G7051_00915.
- 3-Methyl-1-hydroxybutyl-ThPP + Enzyme N6-(lipoyl)lysine <=> [Dihydrolipoyllysine-residue (2-methylpropanoyl)transferase] S-(3-methylbutanoyl)dihydrolipoyllysine + Thiamin diphosphate (R07602, EC 1.2.4.4). Catalysed by 2-oxoisovalerate dehydrogenase E1 component: G7051_00915.
- Enzyme N6-(dihydrolipoyl)lysine => Enzyme N6-(lipoyl)lysine. Enzyme N6-(dihydrolipoyl)lysine + NAD+ <=> Enzyme N6-(lipoyl)lysine + NADH + H+ (R07618, EC 1.8.1.4). Catalysed by dihydrolipoyl dehydrogenase: lpdA (G7051_00930).
- 3-Methyl-2-oxobutanoic acid + Thiamin diphosphate => 2-Methyl-1-hydroxypropyl-ThPP. 3-Methyl-2-oxobutanoic acid + Thiamin diphosphate <=> 2-Methyl-1-hydroxypropyl-ThPP + CO2 (R07599, EC 1.2.4.4). Catalysed by 2-oxoisovalerate dehydrogenase E1 component: G7051_00915.
- 2-Methyl-1-hydroxypropyl-ThPP + Enzyme N6-(lipoyl)lysine <=> [Dihydrolipoyllysine-residue (2-methylpropanoyl)transferase] S-(2-methylpropanoyl)dihydrolipoyllysine + Thiamin diphosphate (R07600, EC 1.2.4.4). Catalysed by 2-oxoisovalerate dehydrogenase E1 component: G7051_00915.
- (S)-3-Methyl-2-oxopentanoic acid + Thiamin diphosphate => 2-Methyl-1-hydroxybutyl-ThPP. (S)-3-Methyl-2-oxopentanoic acid + Thiamin diphosphate <=> 2-Methyl-1-hydroxybutyl-ThPP + CO2 (R07603, EC 1.2.4.4). Catalysed by 2-oxoisovalerate dehydrogenase E1 component: G7051_00915.
- Enzyme N6-(lipoyl)lysine + 2-Methyl-1-hydroxybutyl-ThPP => [Dihydrolipoyllysine-residue (2-methylpropanoyl)transferase] S-(2-methylbutanoyl)dihydrolipoyllysine + Thiamin diphosphate. 2-Methyl-1-hydroxybutyl-ThPP + Enzyme N6-(lipoyl)lysine <=> [Dihydrolipoyllysine-residue (2-methylpropanoyl)transferase] S-(2-methylbutanoyl)dihydrolipoyllysine + Thiamin diphosphate (R07604, EC 1.2.4.4). Catalysed by 2-oxoisovalerate dehydrogenase E1 component: G7051_00915.
- (S)-3-Hydroxyisobutyrate <=> (S)-Methylmalonate semialdehyde. (S)-3-Hydroxyisobutyrate + NAD+ <=> (S)-Methylmalonate semialdehyde + NADH + H+ (R05066, EC 1.1.1.31). Catalysed by 3-hydroxyisobutyrate dehydrogenase: G7051_07390.
- L-Valine <=> 3-Methyl-2-oxobutanoic acid. L-Valine + 2-Oxoglutarate <=> 3-Methyl-2-oxobutanoic acid + L-Glutamate (R01214, EC 2.6.1.42). Catalysed by branched-chain amino acid aminotransferase: G7051_08405.
- L-Isoleucine <=> (S)-3-Methyl-2-oxopentanoic acid. L-Isoleucine + 2-Oxoglutarate <=> (S)-3-Methyl-2-oxopentanoic acid + L-Glutamate (R02199, EC 2.6.1.42). Catalysed by branched-chain amino acid aminotransferase: G7051_08405.
